Pathway: Monobactam biosynthesis - Erwinia amylovora CFBP1430
KEGG pathway eam00261
Organism: Erwinia amylovora CFBP1430 (Prokaryotes > Bacteria > Enterobacteria > Erwinia)
Derived from the reference map by orthology, which does not show that the pathway is active here.
Class: Metabolism > Biosynthesis of other secondary metabolites

Reactions:
- L-Aspartate => 4-Phospho-L-aspartate. ATP + L-Aspartate <=> ADP + 4-Phospho-L-aspartate (R00480, EC 2.7.2.4). Catalysed by aspartate kinase: lysC (EAMY_3339); bifunctional aspartokinase / homoserine dehydrogenase 1: thrA (EAMY_2951); bifunctional aspartokinase / homoserine dehydrogenase 2: metL (EAMY_0139).
- Sulfate => Adenylyl sulfate. ATP + Sulfate <=> Diphosphate + Adenylyl sulfate (R00529, EC 2.7.7.4). Catalysed by sulfate adenylyltransferase subunit 1: cysN (EAMY_0754); sulfate adenylyltransferase subunit 2: cysD (EAMY_0753).
- Pyruvate + L-Aspartate 4-semialdehyde => (2S,4S)-4-Hydroxy-2,3,4,5-tetrahydrodipicolinate. L-Aspartate 4-semialdehyde + Pyruvate <=> (2S,4S)-4-Hydroxy-2,3,4,5-tetrahydrodipicolinate + H2O (R10147, EC 4.3.3.7). Catalysed by 4-hydroxy-tetrahydrodipicolinate synthase: dapA (EAMY_2531).
- (2S,4S)-4-Hydroxy-2,3,4,5-tetrahydrodipicolinate => 2,3,4,5-Tetrahydrodipicolinate. 2,3,4,5-Tetrahydrodipicolinate + NAD+ + H2O <=> (2S,4S)-4-Hydroxy-2,3,4,5-tetrahydrodipicolinate + NADH + H+ (R04198, EC 1.17.1.8). Catalysed by 4-hydroxy-tetrahydrodipicolinate reductase: dapB (EAMY_2933).
- (2S,4S)-4-Hydroxy-2,3,4,5-tetrahydrodipicolinate => 2,3,4,5-Tetrahydrodipicolinate. 2,3,4,5-Tetrahydrodipicolinate + NADP+ + H2O <=> (2S,4S)-4-Hydroxy-2,3,4,5-tetrahydrodipicolinate + NADPH + H+ (R04199, EC 1.17.1.8). Catalysed by 4-hydroxy-tetrahydrodipicolinate reductase: dapB.

Other genes on the map:
- asd (EAMY_3471): Aspartate-semialdehyde dehydrogenase [K00133; EC 1.2.1.11]
